A KEGG organism pathway
Organism: Halobacterium salinarum R1 (Prokaryotes > Archaea > Methanobacteriota > Halobacterium)
Genes are placed on KEGG's reference pathway by orthology. The organism may not use every step.

## Reaction sequence 1
1. Pyruvate + Thiamin diphosphate => 2-(alpha-Hydroxyethyl)thiamine diphosphate. Pyruvate + Thiamin diphosphate <=> 2-(alpha-Hydroxyethyl)thiamine diphosphate + CO2 (R00014, EC 1.2.4.1). Catalysed by pyruvate dehydrogenase E1 component subunit alpha: oxdhA2 (OE_3712R), oxdhA1 (OE_4113F); pyruvate dehydrogenase E1 component subunit beta: oxdhB (OE_4114F).
2. 2-(alpha-Hydroxyethyl)thiamine diphosphate + Enzyme N6-(lipoyl)lysine <=> [Dihydrolipoyllysine-residue acetyltransferase] S-acetyldihydrolipoyllysine + Thiamin diphosphate (R03270, EC 1.2.4.1). Catalysed by pyruvate dehydrogenase E1 component subunit alpha: oxdhA2, oxdhA1; pyruvate dehydrogenase E1 component subunit beta: oxdhB.
3. [Dihydrolipoyllysine-residue acetyltransferase] S-acetyldihydrolipoyllysine => Acetyl-CoA + Enzyme N6-(dihydrolipoyl)lysine. Acetyl-CoA + Enzyme N6-(dihydrolipoyl)lysine <=> CoA + [Dihydrolipoyllysine-residue acetyltransferase] S-acetyldihydrolipoyllysine (R02569, EC 2.3.1.12). Catalysed by pyruvate dehydrogenase E2 component (dihydrolipoyllysine-residue acetyltransferase): dsa (OE_4115F).
  Alternative to steps 1-3: Pyruvate => Acetyl-CoA. Pyruvate + CoA + NAD+ <=> Acetyl-CoA + CO2 + NADH + H+ (R00209, EC 1.2.1.104). Catalysed by pyruvate dehydrogenase E1 component subunit alpha: oxdhA2, oxdhA1; pyruvate dehydrogenase E1 component subunit beta: oxdhB; dihydrolipoyl dehydrogenase: lpdA (OE_4116F); pyruvate dehydrogenase E2 component (dihydrolipoyllysine-residue acetyltransferase): dsa. Alternatively: 2 Reduced ferredoxin + Acetyl-CoA + CO2 + 2 H+ <=> 2 Oxidized ferredoxin + Pyruvate + CoA (R01196, EC 1.2.7.1). Catalysed by pyruvate ferredoxin oxidoreductase alpha subunit: porA (OE_2623R); pyruvate ferredoxin oxidoreductase beta subunit: porB (OE_2622R).
4. Enzyme N6-(dihydrolipoyl)lysine <=> Enzyme N6-(lipoyl)lysine. Enzyme N6-(dihydrolipoyl)lysine + NAD+ <=> Enzyme N6-(lipoyl)lysine + NADH + H+ (R07618, EC 1.8.1.4). Catalysed by dihydrolipoyl dehydrogenase: lpdA.

## Reaction sequence 2
1. Glycine + Lipoylprotein <=> [Protein]-S8-aminomethyldihydrolipoyllysine + CO2 (R03425, EC 1.4.4.2). Catalysed by glycine cleavage system P protein (glycine dehydrogenase) subunit 1: gcvP1 (OE_3275R); glycine cleavage system P protein (glycine dehydrogenase) subunit 2: gcvP2 (OE_3274R).
2. [Protein]-S8-aminomethyldihydrolipoyllysine + Tetrahydrofolate <=> Dihydrolipoylprotein + 5,10-Methylenetetrahydrofolate + Ammonia (R04125, EC 2.1.2.10). Catalysed by glycine cleavage system T protein (aminomethyltransferase): gcvT (OE_3278R), OE_4705R.
3. Dihydrolipoylprotein <=> Lipoylprotein. Dihydrolipoylprotein + NAD+ <=> Lipoylprotein + NADH + H+ (R03815, EC 1.8.1.4). Catalysed by dihydrolipoyl dehydrogenase: lpdA.
4. From the substrate of step 2: Glycine + Tetrahydrofolate => Ammonia + 5,10-Methylenetetrahydrofolate. Glycine + Tetrahydrofolate + NAD+ <=> 5,10-Methylenetetrahydrofolate + Ammonia + CO2 + NADH + H+ (R01221, EC 1.4.1.27). Catalysed by glycine cleavage system P protein (glycine dehydrogenase) subunit 1: gcvP1; glycine cleavage system P protein (glycine dehydrogenase) subunit 2: gcvP2; dihydrolipoyl dehydrogenase: lpdA; glycine cleavage system T protein (aminomethyltransferase): gcvT, OE_4705R; glycine cleavage system H protein: gcvH (OE_3277R).

## Reaction sequence 3 (genes listed for only part of it)
1. Octanoyl-[acp] => [Lipoyl-carrier protein E2]-N6-octanoyl-L-lysine. Reaction R12427. No gene is listed for this step.
2. [Lipoyl-carrier protein E2]-N6-octanoyl-L-lysine => Enzyme N6-(dihydrolipoyl)lysine. [Lipoyl-carrier protein E2]-N6-octanoyl-L-lysine + [Fe-S] cluster scaffold protein carrying a [4Fe-4S]2+ cluster + 2 S-Adenosyl-L-methionine + 2 Reduced [2Fe-2S] ferredoxin + 8 H+ <=> Enzyme N6-(dihydrolipoyl)lysine + [Fe-S] cluster scaffold protein + 2 Hydrogen sulfide + 4 Fe2+ + 2 L-Methionine + 2 5'-Deoxyadenosine + 2 Oxidized [2Fe-2S] ferredoxin (R12423, EC 2.8.1.8). Catalysed by lipoyl synthase: lipA (OE_4111F).
3. From the substrate of step 1: Octanoyl-[acp] => [Glycine cleavage system H]-N6-octanoyl-L-lysine. Reaction R12428. No gene is listed for this step.
4. [Glycine cleavage system H]-N6-octanoyl-L-lysine => Dihydrolipoylprotein. [Glycine cleavage system H]-N6-octanoyl-L-lysine + [Fe-S] cluster scaffold protein carrying a [4Fe-4S]2+ cluster + 2 S-Adenosyl-L-methionine + 2 Reduced [2Fe-2S] ferredoxin + 8 H+ <=> Dihydrolipoylprotein + [Fe-S] cluster scaffold protein + 2 Hydrogen sulfide + 4 Fe2+ + 2 L-Methionine + 2 5'-Deoxyadenosine + 2 Oxidized [2Fe-2S] ferredoxin (R12424, EC 2.8.1.8). Catalysed by lipoyl synthase: lipA.

## Further reactions
  Dihydrolipoylprotein => Enzyme N6-(dihydrolipoyl)lysine. Dihydrolipoylprotein + Lipoyl-carrier protein E2 <=> Glycine cleavage system H + Enzyme N6-(dihydrolipoyl)lysine (R12432, EC 2.3.1.204). Catalysed by lipoyl-[GcvH]:protein N-lipoyltransferase: lpl3 (OE_4559R).
  (R)-Lipoate => Lipoyl-AMP. ATP + (R)-Lipoate <=> Diphosphate + Lipoyl-AMP (R07770, EC 6.3.1.20). Catalysed by lipoate---protein ligase: lpl1 (OE_1302F), lpl2 (OE_5139F).
  Octanoic acid => [Lipoyl-carrier protein E2]-N6-octanoyl-L-lysine. ATP + Octanoic acid + Lipoyl-carrier protein E2 <=> [Lipoyl-carrier protein E2]-N6-octanoyl-L-lysine + AMP + Diphosphate (R12429, EC 6.3.1.20). Catalysed by lipoate---protein ligase: lpl1, lpl2.
  (R)-Lipoate => Lipoylprotein. ATP + (R)-Lipoate + Glycine cleavage system H <=> Lipoylprotein + AMP + Diphosphate (R12433, EC 6.3.1.20). Catalysed by lipoate---protein ligase: lpl1, lpl2.
  Dihydrolipoate => Dihydrolipoyl-AMP. ATP + Dihydrolipoate <=> Dihydrolipoyl-AMP + Diphosphate (R12434). Catalysed by lipoate---protein ligase: lpl1, lpl2.
  (R)-Lipoate => Enzyme N6-(lipoyl)lysine. ATP + (R)-Lipoate + Lipoyl-carrier protein E2 <=> Enzyme N6-(lipoyl)lysine + AMP + Diphosphate (R12449, EC 6.3.1.20). Catalysed by lipoate---protein ligase: lpl1, lpl2.

The pathway described above: Lipoic acid metabolism - Halobacterium salinarum R1
KEGG pathway hsl00785
Class: Metabolism > Metabolism of cofactors and vitamins

## Modules complete in this genome
  Glycine cleavage system (M00621)
  Pyruvate oxidation, pyruvate => acetyl-CoA (M00307)
